Glutamate metabolism in Corynebacterium jeikeium FDAARGOS 328
Subsystem of EMBL GEMs Corynebacterium jeikeium FDAARGOS 328, a genome-scale metabolic model of Corynebacterium jeikeium FDAARGOS 328. It holds 3 reactions and 4 genes.
The model file names no subsystems; reactions are grouped by the subsystem or pathway that their identifiers have in BiGG, VMH, KEGG or MetaCyc, so a group may be only a fragment of its pathway.

- L-Glutamine + H2O -> L-Glutamate + Ammonium in the cytosol. Glutaminase (EC 6.3.5.5), encoded by WP_088611609.1.
- L-Glutamate + H2O + NADP+ <-> 2-Oxoglutarate + H+ + NADPH + Ammonium in the cytosol. Glutamate dehydrogenase (NADP) (EC 1.4.1.4), encoded by WP_016422934.1.
- 2-Oxoglutarate + L-Glutamine + H+ + NADPH -> 2 L-Glutamate + NADP+ in the cytosol. Glutamate synthase (NADPH) (EC 1.4.1.13), encoded by WP_049172536.1 and WP_088611818.1.

Genes: WP_016422934.1, WP_088611609.1, WP_049172536.1, WP_088611818.1